Vitamin B6 metabolism in Pasteurella multocida (strain Pm70)
Subsystem of Path2Models BMID000000141676, a genome-scale metabolic model of Pasteurella multocida (strain Pm70). It holds 10 reactions and 6 genes.
The model assigns no subsystems; reactions are grouped by the KEGG pathway of their KEGG reaction, so a group may be only a fragment of its pathway. Arrows are two-way because the pipeline did not curate directions.

- H(+) + pyridoxamine 5'-phosphate(1-) + ADP ⇌ ATP + pyridoxaminium(1+) in the intracellular. ATP:pyridoxal 5'-phosphotransferase (EC 2.7.1.35), encoded by PM0290.
- H2O + pyridoxamine 5'-phosphate(1-) ⇌ pyridoxaminium(1+) + phosphate in the intracellular. pyridoxamine-5'-phosphate phosphohydrolase (EC 3.1.3.74), encoded by PM0290.
- H(+) + pyridoxine 5'-phosphate(2-) + ADP ⇌ ATP + pyridoxine in the intracellular. ATP:pyridoxine 5'-phosphotransferase (EC 2.7.1.-, 2.7.1.35), encoded by PM0290.
- H2O + pyridoxine 5'-phosphate(2-) ⇌ pyridoxine + phosphate in the intracellular. pyridoxine-5'-phosphate phosphohydrolase (EC 3.1.3.74), encoded by PM0290.
- 2 H(+) + NADH(2-) + (2S)-2-amino-3-oxo-4-(phosphonatooxy)butanoate ⇌ 4-(phosphonooxy)-L-threonine + NAD(+) in the intracellular. NAD-dependent threonine 4-phosphate dehydrogenase (EC 1.1.1.262), encoded by PM1650.
- H2O + 4-(phosphonooxy)-L-threonine ⇌ 4-hydroxy-L-threonine + phosphate in the intracellular. O-Phospho-4-hydroxy-L-threonine phospho-lyase (adding water) (EC 4.2.3.1), encoded by PM0115.
- 2-oxoglutarate + 4-(phosphonooxy)-L-threonine ⇌ (R)-3-hydroxy-2-oxo-4-(phosphonatoooxy)butanoate + L-glutamate in the intracellular. O-Phospho-4-hydroxy-L-threonine:2-oxoglutarate aminotransferase (EC 2.6.1.52), encoded by PM0837.
- H(+) + pyridoxal 5'-phosphate + 3 H2O + L-glutamate + phosphate ⇌ D-ribulose 5-phosphate(2-) + L-glutamine zwitterion + D-glyceraldehyde 3-phosphate in the intracellular. Pyridoxal 5-phosphate synthase (EC 4.3.3.6), encoded by PM1233 or PM1232.
- H(+) + pyridoxal 5'-phosphate + ADP ⇌ ATP + pyridoxal in the intracellular. ATP:pyridoxal 5'-phosphotransferase (EC 2.7.1.35), encoded by PM0290.
- pyridoxal + phosphate ⇌ pyridoxal 5'-phosphate + H2O in the intracellular. pyridoxal-5'-phosphate phosphohydrolase (EC 3.1.3.74), encoded by PM0290.